# Metabolic pathways - Lysinibacillus sp. CD3-6 (part 6 of 7)
KEGG pathway lyc01100
Organism: Lysinibacillus sp. CD3-6 (Prokaryotes > Bacteria > Bacilli > Lysinibacillus)
Genes are placed on KEGG's reference pathway by orthology. The organism may not use every step.

Further reactions
* Tetrahydrofolate <=> 5,10-Methenyltetrahydrofolate. 5'-Phosphoribosylglycinamide + 5,10-Methenyltetrahydrofolate + H2O <=> 5'-Phosphoribosyl-N-formylglycinamide + Tetrahydrofolate (R04326, EC 2.1.2.2). Catalysed by phosphoribosylglycinamide formyltransferase 1: purN.
* Folate <=> Tetrahydrofolate. Tetrahydrofolate + 2 NADP+ <=> Folate + 2 NADPH + 2 H+ (R00940, EC 1.5.1.3). Catalysed by dihydrofolate reductase: FH508_0012365.
* Dihydrofolate <=> Folate. Dihydrofolate + NADP+ <=> Folate + NADPH + H+ (R02236, EC 1.5.1.3). Catalysed by dihydrofolate reductase: FH508_0012365.
* L-Methionine <=> Methanethiol. O-Acetyl-L-homoserine + Methanethiol <=> L-Methionine + Acetate (R00651, EC 2.5.1.49). Catalysed by O-acetylhomoserine (thiol)-lyase: FH508_0001760.
* Thiosulfate <=> Sulfite. Thiosulfate + Cyanide ion <=> Sulfite + Thiocyanate (R01931, EC 2.8.1.1). Catalysed by thiosulfate/3-mercaptopyruvate sulfurtransferase: FH508_0009005.
* Adenosine <=> Adenine. Adenosine + H2O <=> Adenine + D-Ribose (R01245, EC 3.2.2.1). Catalysed by purine nucleosidase: FH508_0010815.
* Adenosine <=> Adenine. Adenosine + Orthophosphate <=> Adenine + alpha-D-Ribose 1-phosphate (R01561, EC 2.4.2.1). Catalysed by purine-nucleoside phosphorylase: deoD; purine-nucleoside/S-methyl-5'-thioadenosine phosphorylase / adenosine deaminase: pgeF.
* AMP <=> Adenine. AMP + Diphosphate <=> Adenine + 5-Phospho-alpha-D-ribose 1-diphosphate (R00190, EC 2.4.2.7). Catalysed by adenine phosphoribosyltransferase: FH508_0016645.
* dATP <=> dADP. dATP + Pyruvate <=> dADP + Phosphoenolpyruvate (R01138, EC 2.7.1.40). Catalysed by pyruvate kinase: pyk.
* dADP <=> dAMP. ATP + dAMP <=> ADP + dADP (R01547, EC 2.7.4.3). Catalysed by adenylate kinase: FH508_0022895.
* Deoxyadenosine <=> Adenine. Deoxyadenosine + Orthophosphate <=> Adenine + 2-Deoxy-D-ribose 1-phosphate (R02557, EC 2.4.2.1). Catalysed by purine-nucleoside phosphorylase: deoD.
* dAMP <=> Deoxyadenosine. ATP + Deoxyadenosine <=> ADP + dAMP (R02089, EC 2.7.1.76). Catalysed by deoxyadenosine/deoxycytidine kinase: FH508_0000165.
* Methanesulfonic acid <=> Sulfite. Methanesulfonic acid + Reduced FMN + Oxygen <=> FMN + Sulfite + H2O + Formaldehyde (R10206, EC 1.14.14.34, 1.14.14.5). Catalysed by FMN reductase: FH508_0001995, ssuE (FH508_0003840), FH508_0014380.
* L-Methionine <=> L-Methionine S-oxide. L-Methionine + Thioredoxin disulfide + H2O <=> L-Methionine S-oxide + Thioredoxin (R02025, EC 1.8.4.14). Catalysed by L-methionine (R)-S-oxide reductase: FH508_0018125.
* Cob(I)yrinate a,c diamide <=> Adenosyl cobyrinate a,c diamide. Cob(I)yrinate a,c diamide + ATP <=> Adenosyl cobyrinate a,c diamide + Triphosphate (R05220, EC 2.5.1.17). Catalysed by cob(I)alamin adenosyltransferase: FH508_0002535, FH508_0022200; cob(I)alamin adenosyltransferase: FH508_0014425.
* 1-(5'-Phosphoribosyl)-5-amino-4-imidazolecarboxamide <=> 5-Amino-4-imidazolecarboxyamide. 1-(5'-Phosphoribosyl)-5-amino-4-imidazolecarboxamide + Diphosphate <=> 5-Amino-4-imidazolecarboxyamide + 5-Phospho-alpha-D-ribose 1-diphosphate (R04378, EC 2.4.2.7). Catalysed by adenine phosphoribosyltransferase: FH508_0016645.
* Inosine <=> Hypoxanthine. Inosine + H2O <=> Hypoxanthine + D-Ribose (R01770, EC 3.2.2.1). Catalysed by purine nucleosidase: FH508_0010815.
* Hypoxanthine <=> Adenine. Adenine + H2O <=> Hypoxanthine + Ammonia (R01244, EC 3.5.4.2). Catalysed by adenine deaminase: FH508_0009635, ade (FH508_0014060), FH508_0021150.
* Hypoxanthine <=> Deoxyinosine. Deoxyinosine + Orthophosphate <=> Hypoxanthine + 2-Deoxy-D-ribose 1-phosphate (R02748, EC 2.4.2.1). Catalysed by purine-nucleoside phosphorylase: deoD.
* IMP <=> Hypoxanthine. IMP + Diphosphate <=> Hypoxanthine + 5-Phospho-alpha-D-ribose 1-diphosphate (R01132, EC 2.4.2.8). Catalysed by hypoxanthine phosphoribosyltransferase: hpt.
* IMP <=> GMP. IMP + Ammonia + NADP+ <=> GMP + NADPH + H+ (R01134, EC 1.7.1.7). Catalysed by GMP reductase: guaC (FH508_0023410).
* Dimethylallyl diphosphate <=> tRNA containing 6-isopentenyladenosine. Dimethylallyl diphosphate + tRNA adenine <=> Diphosphate + tRNA containing 6-isopentenyladenosine (R01122, EC 2.5.1.75). Catalysed by tRNA dimethylallyltransferase: miaA (FH508_0006030).
* 3-Methyl-2-oxobutanoic acid <=> L-Valine. L-Valine + H2O + NAD+ <=> 3-Methyl-2-oxobutanoic acid + Ammonia + NADH + H+ (R01434, EC 1.4.1.9). Catalysed by leucine dehydrogenase: FH508_0014725.
* 3-Methyl-2-oxobutanoic acid <=> [Dihydrolipoyllysine-residue (2-methylpropanoyl)transferase] S-(2-methylpropanoyl)dihydrolipoyllysine. 3-Methyl-2-oxobutanoic acid + Enzyme N6-(lipoyl)lysine <=> [Dihydrolipoyllysine-residue (2-methylpropanoyl)transferase] S-(2-methylpropanoyl)dihydrolipoyllysine + CO2 (R01701, EC 1.2.4.4). Catalysed by 2-oxoisovalerate dehydrogenase E1 component subunit alpha: FH508_0014715; 2-oxoisovalerate dehydrogenase E1 component subunit beta: FH508_0014710.
* 2-Oxobutanoate <=> 2-(alpha-Hydroxypropyl)thiamine diphosphate. 2-Oxobutanoate + Thiamin diphosphate <=> 2-(alpha-Hydroxypropyl)thiamine diphosphate + CO2 (R10996, EC 1.2.4.4). Catalysed by 2-oxoisovalerate dehydrogenase E1 component subunit alpha: FH508_0014715; 2-oxoisovalerate dehydrogenase E1 component subunit beta: FH508_0014710.
* 2-(alpha-Hydroxypropyl)thiamine diphosphate <=> Enzyme N6-(S-propyldihydrolipoyl)lysine. 2-(alpha-Hydroxypropyl)thiamine diphosphate + Enzyme N6-(lipoyl)lysine <=> Enzyme N6-(S-propyldihydrolipoyl)lysine + Thiamin diphosphate (R10997, EC 1.2.4.4). Catalysed by 2-oxoisovalerate dehydrogenase E1 component subunit alpha: FH508_0014715; 2-oxoisovalerate dehydrogenase E1 component subunit beta: FH508_0014710.
* (S)-3-Methyl-2-oxopentanoic acid <=> L-Isoleucine. L-Isoleucine + NAD+ + H2O <=> (S)-3-Methyl-2-oxopentanoic acid + Ammonia + NADH + H+ (R02196, EC 1.4.1.9). Catalysed by leucine dehydrogenase: FH508_0014725.
* (S)-3-Methyl-2-oxopentanoic acid <=> [Dihydrolipoyllysine-residue (2-methylpropanoyl)transferase] S-(2-methylbutanoyl)dihydrolipoyllysine. (S)-3-Methyl-2-oxopentanoic acid + Enzyme N6-(lipoyl)lysine <=> [Dihydrolipoyllysine-residue (2-methylpropanoyl)transferase] S-(2-methylbutanoyl)dihydrolipoyllysine + CO2 (R04225, EC 1.2.4.4). Catalysed by 2-oxoisovalerate dehydrogenase E1 component subunit alpha: FH508_0014715; 2-oxoisovalerate dehydrogenase E1 component subunit beta: FH508_0014710.
* (S)-2-Methylbutanoyl-CoA <=> [Dihydrolipoyllysine-residue (2-methylpropanoyl)transferase] S-(2-methylbutanoyl)dihydrolipoyllysine. (S)-2-Methylbutanoyl-CoA + Enzyme N6-(dihydrolipoyl)lysine <=> CoA + [Dihydrolipoyllysine-residue (2-methylpropanoyl)transferase] S-(2-methylbutanoyl)dihydrolipoyllysine (R03174, EC 2.3.1.168). Catalysed by 2-oxoisovalerate dehydrogenase E2 component (dihydrolipoyl transacylase): FH508_0014705.
* D-Fructose <=> D-Fructose 6-phosphate. ATP + D-Fructose <=> ADP + D-Fructose 6-phosphate (R00760, EC 2.7.1.4). Catalysed by fructokinase: FH508_0000750, FH508_0009530.
* D-Fructose 1-phosphate <=> Glycerone phosphate. D-Fructose 1-phosphate <=> Glycerone phosphate + D-Glyceraldehyde (R02568, EC 4.1.2.13). Catalysed by fructose-bisphosphate aldolase, class II: FH508_0002595.
* D-Fructose 1-phosphate <=> D-Fructose 1,6-bisphosphate. ATP + D-Fructose 1-phosphate <=> ADP + D-Fructose 1,6-bisphosphate (R13203, EC 2.7.1.56). Catalysed by 1-phosphofructokinase: pfkB (FH508_0014830).
* D-Fructose <=> D-Fructose 1-phosphate. Protein N(pi)-phospho-L-histidine + D-Fructose <=> Protein histidine + D-Fructose 1-phosphate (R03232, EC 2.7.1.202). Catalysed by fructose PTS system EIIBC or EIIC component: FH508_0014825.
* CTP <=> CMP. CTP + H2O <=> CMP + Diphosphate (R00515, EC 3.6.1.-). Catalysed by nucleoside triphosphate pyrophosphatase: FH508_0016835.
* Cytidine <=> Uridine. Cytidine + H2O <=> Uridine + Ammonia (R01878, EC 3.5.4.5). Catalysed by cytidine deaminase: FH508_0006990, FH508_0016005.
* Uracil <=> Pseudouridine 5'-phosphate. Uracil + D-Ribose 5-phosphate <=> Pseudouridine 5'-phosphate + H2O (R01055, EC 4.2.1.70). Catalysed by pseudouridylate synthase: FH508_0016625.
* Cytidine <=> Cytosine. Cytidine + Orthophosphate <=> Cytosine + alpha-D-Ribose 1-phosphate (R02296, EC 2.4.2.2). Catalysed by pyrimidine-nucleoside phosphorylase: FH508_0006740.
* CMP <=> Cytidine. ATP + Cytidine <=> ADP + CMP (R00513, EC 2.7.1.48). Catalysed by uridine kinase: FH508_0001540, udk (FH508_0016415).
* CMP <=> Cytidine. UTP + Cytidine <=> UDP + CMP (R00516). Catalysed by uridine kinase: FH508_0001540, udk.
* CMP <=> Cytidine. GTP + Cytidine <=> GDP + CMP (R00517, EC 2.7.1.48). Catalysed by uridine kinase: FH508_0001540, udk.
* CMP <=> Cytidine. dATP + Cytidine <=> dADP + CMP (R01548). Catalysed by uridine kinase: FH508_0001540, udk.
* CMP <=> Cytidine. dGTP + Cytidine <=> dGDP + CMP (R02091). Catalysed by uridine kinase: FH508_0001540, udk.
* CMP <=> Cytidine. dCTP + Cytidine <=> dCDP + CMP (R02371). Catalysed by uridine kinase: FH508_0001540, udk.
* CMP <=> Cytidine. dUTP + Cytidine <=> dUDP + CMP (R02372). Catalysed by uridine kinase: FH508_0001540, udk.
* CDP <=> CMP. ATP + CMP <=> ADP + CDP (R00512, EC 2.7.4.25). Catalysed by CMP/dCMP kinase: cmk (FH508_0007815).
* dUDP <=> dUMP. ATP + dUMP <=> ADP + dUDP (R02098, EC 2.7.4.9). Catalysed by dTMP kinase: tmk.
* dUMP <=> dCMP. dCMP + H2O <=> dUMP + Ammonia (R01663, EC 3.5.4.12). Catalysed by dCMP deaminase: FH508_0016335.
* Glutaryl-CoA <=> Glutaconyl-1-CoA. Glutaryl-CoA + Acceptor <=> Glutaconyl-1-CoA + Reduced acceptor (R05579, EC 1.3.99.32). Catalysed by glutaryl-CoA dehydrogenase (non-decarboxylating): FH508_0001855.
* D-Lysine <=> 6-Amino-2-oxohexanoate. D-Lysine + 2-Oxo acid <=> 6-Amino-2-oxohexanoate + D-Amino acid (R02851, EC 2.6.1.21). Catalysed by D-alanine transaminase: dat.
* L-Serine <=> D-Serine (R00589, EC 5.1.1.10). Catalysed by amino-acid racemase: FH508_0010020.
* D-Serine <=> Pyruvate. D-Serine <=> Pyruvate + Ammonia (R00221, EC 4.3.1.18). Catalysed by D-serine dehydratase: FH508_0009040.
* L-Serine <=> Dehydroalanine. L-Serine <=> Dehydroalanine + H2O (R00590, EC 4.3.1.17). Catalysed by L-serine dehydratase: sdaAB, sdaAA.
* L-Serine <=> 5,10-Methylenetetrahydromethanopterin. L-Serine + 5,6,7,8-Tetrahydromethanopterin <=> 5,10-Methylenetetrahydromethanopterin + Glycine + H2O (R09099, EC 2.1.2.1). Catalysed by glycine hydroxymethyltransferase: FH508_0002715.
* Uroporphyrinogen I <=> Coproporphyrinogen I. Uroporphyrinogen I <=> Coproporphyrinogen I + 4 CO2 (R04972, EC 4.1.1.37). Catalysed by uroporphyrinogen decarboxylase: hemE.
* Heme <=> Heme O. Heme + H2O + trans,trans-Farnesyl diphosphate <=> Heme O + Diphosphate (R07411, EC 2.5.1.141). Catalysed by heme o synthase: cyoE (FH508_0004735), cyoE (FH508_0015690).
* Heme O <=> Heme A. Heme O + H2O + 2 Acceptor <=> Heme A + 2 Reduced acceptor (R07412, EC 1.17.99.9). Catalysed by heme a synthase: FH508_0004730.
* Hydroxyproline <=> L-1-Pyrroline-3-hydroxy-5-carboxylate. Hydroxyproline + NAD+ <=> L-1-Pyrroline-3-hydroxy-5-carboxylate + NADH + H+ (R03291, EC 1.5.1.2). Catalysed by pyrroline-5-carboxylate reductase: proC.
* Hydroxyproline <=> L-1-Pyrroline-3-hydroxy-5-carboxylate. Hydroxyproline + NADP+ <=> L-1-Pyrroline-3-hydroxy-5-carboxylate + NADPH + H+ (R03293, EC 1.5.1.2). Catalysed by pyrroline-5-carboxylate reductase: proC.
* alpha-D-Ribose 1-phosphate <=> D-Ribose 5-phosphate (R01057, EC 5.4.2.7). Catalysed by phosphopentomutase: deoB (FH508_0006735).
* UMP <=> UTP. UTP + H2O <=> UMP + Diphosphate (R00662, EC 3.6.1.-). Catalysed by nucleoside triphosphate pyrophosphatase: FH508_0016835.
* UMP <=> Uracil. UMP + Diphosphate <=> Uracil + 5-Phospho-alpha-D-ribose 1-diphosphate (R00966, EC 2.4.2.9). Catalysed by uracil phosphoribosyltransferase: upp (FH508_0002725); pyrimidine operon attenuation protein / uracil phosphoribosyltransferase: pyrR (FH508_0005030).
* UMP <=> Uridine. UTP + Uridine <=> UDP + UMP (R00967). Catalysed by uridine kinase: FH508_0001540, udk.
* UMP <=> Uridine. GTP + Uridine <=> GDP + UMP (R00968, EC 2.7.1.48). Catalysed by uridine kinase: FH508_0001540, udk.
* UMP <=> Uridine. ITP + Uridine <=> IDP + UMP (R00970). Catalysed by uridine kinase: FH508_0001540, udk.
* UMP <=> Uridine. dGTP + Uridine <=> dGDP + UMP (R01880). Catalysed by uridine kinase: FH508_0001540, udk.
* UMP <=> Uridine. dTTP + Uridine <=> dTDP + UMP (R02097). Catalysed by uridine kinase: FH508_0001540, udk.
* UMP <=> Uridine. dCTP + Uridine <=> dCDP + UMP (R02327). Catalysed by uridine kinase: FH508_0001540, udk.
* UMP <=> Uridine. dUTP + Uridine <=> dUDP + UMP (R02332). Catalysed by uridine kinase: FH508_0001540, udk.
* Thiamin diphosphate <=> Thiamin monophosphate. Thiamin diphosphate + H2O <=> Thiamin monophosphate + Orthophosphate (R00615, EC 3.6.1.-). Catalysed by ribosome biogenesis GTPase / thiamine phosphate phosphatase: rsgA.
* Thiamin diphosphate <=> Thiamin triphosphate. Thiamin diphosphate + ADP <=> Thiamin triphosphate + AMP (R11319, EC 2.7.4.3). Catalysed by adenylate kinase: FH508_0022895.
* Inositol 1-phosphate <=> myo-Inositol. Inositol 1-phosphate + H2O <=> myo-Inositol + Orthophosphate (R01185, EC 3.1.3.25). Catalysed by myo-inositol-1(or 4)-monophosphatase: FH508_0004655.
* Links Menaquinol and Menaquinone. 2 Menaquinol + Oxygen + n H+ <=> 2 Menaquinone + 2 H2O + n H+ (R09492, EC 7.1.1.5). Catalysed by cytochrome aa3-600 menaquinol oxidase subunit II: qoxA (FH508_0016965); cytochrome aa3-600 menaquinol oxidase subunit I: qoxB (FH508_0016970); cytochrome aa3-600 menaquinol oxidase subunit III: qoxC (FH508_0016975); cytochrome aa3-600 menaquinol oxidase subunit IV: qoxD (FH508_0016980).
* Menaquinone <=> Menaquinol. Menaquinone + H+ + NADH <=> Menaquinol + NAD+ (R02964, EC 1.6.5.2). Catalysed by NAD(P)H dehydrogenase (quinone): FH508_0008365.
* 2-Polyprenyl-6-methoxy-1,4-benzoquinone <=> 2-Polyprenyl-3-methyl-6-methoxy-1,4-benzoquinone. 2-Polyprenyl-6-methoxy-1,4-benzoquinone + S-Adenosyl-L-methionine <=> 2-Polyprenyl-3-methyl-6-methoxy-1,4-benzoquinone + S-Adenosyl-L-homocysteine (R08774). Catalysed by demethylmenaquinone methyltransferase / 2-methoxy-6-polyprenyl-1,4-benzoquinol methylase: FH508_0007870.
* Links Ubiquinol and Ubiquinone. 2 Ubiquinol + Oxygen + 4 H+ <=> 2 Ubiquinone + 2 H2O + 4 H+ (R11325, EC 7.1.1.7). Catalysed by cytochrome bd ubiquinol oxidase subunit I: FH508_0021085; cytochrome bd ubiquinol oxidase subunit II: FH508_0021080.
* meso-2,6-Diaminoheptanedioate <=> UDP-N-acetylmuramoyl-L-alanyl-gamma-D-glutamyl-meso-2,6-diaminopimelate. ATP + UDP-N-acetylmuramoyl-L-alanyl-D-glutamate + meso-2,6-Diaminoheptanedioate <=> ADP + Orthophosphate + UDP-N-acetylmuramoyl-L-alanyl-gamma-D-glutamyl-meso-2,6-diaminopimelate (R02788, EC 6.3.2.13). Catalysed by UDP-N-acetylmuramoyl-L-alanyl-D-glutamate--2,6-diaminopimelate ligase: FH508_0004785.
* UDP-N-acetylmuramoyl-L-alanyl-gamma-D-glutamyl-meso-2,6-diaminopimelate <=> UDP-N-acetylmuramoyl-L-alanyl-D-glutamyl-6-carboxy-L-lysyl-D-alanyl-D-alanine. ATP + UDP-N-acetylmuramoyl-L-alanyl-gamma-D-glutamyl-meso-2,6-diaminopimelate + D-Alanyl-D-alanine <=> ADP + Orthophosphate + UDP-N-acetylmuramoyl-L-alanyl-D-glutamyl-6-carboxy-L-lysyl-D-alanyl-D-alanine (R04617, EC 6.3.2.10). Catalysed by UDP-N-acetylmuramoyl-tripeptide--D-alanyl-D-alanine ligase: FH508_0010120, FH508_0010130, FH508_0010135, FH508_0021735.
* UDP-N-acetylmuramoyl-L-alanyl-D-glutamyl-6-carboxy-L-lysyl-D-alanyl-D-alanine <=> Undecaprenyl-diphospho-N-acetylmuramoyl-L-alanyl-D-glutamyl-meso-2,6-diaminopimeloyl-D-alanyl-D-alanine. UDP-N-acetylmuramoyl-L-alanyl-D-glutamyl-6-carboxy-L-lysyl-D-alanyl-D-alanine + di-trans,poly-cis-Undecaprenyl phosphate <=> UMP + Undecaprenyl-diphospho-N-acetylmuramoyl-L-alanyl-D-glutamyl-meso-2,6-diaminopimeloyl-D-alanyl-D-alanine (R05630, EC 2.7.8.13). Catalysed by phospho-N-acetylmuramoyl-pentapeptide-transferase: mraY (FH508_0004910).
* Undecaprenyl-diphospho-N-acetylmuramoyl-L-alanyl-D-glutamyl-meso-2,6-diaminopimeloyl-D-alanyl-D-alanine <=> Undecaprenyl-diphospho-N-acetylmuramoyl-(N-acetylglucosamine)-L-alanyl-D-glutamyl-meso-2,6-diaminopimeloyl-D-alanyl-D-alanine. Undecaprenyl-diphospho-N-acetylmuramoyl-L-alanyl-D-glutamyl-meso-2,6-diaminopimeloyl-D-alanyl-D-alanine + UDP-N-acetyl-alpha-D-glucosamine <=> Undecaprenyl-diphospho-N-acetylmuramoyl-(N-acetylglucosamine)-L-alanyl-D-glutamyl-meso-2,6-diaminopimeloyl-D-alanyl-D-alanine + UDP (R05032, EC 2.4.1.227). Catalysed by UDP-N-acetylglucosamine--N-acetylmuramyl-(pentapeptide) pyrophosphoryl-undecaprenol N-acetylglucosamine transferase: FH508_0012055.
* D-Glucuronolactone <=> D-Glucarate. D-Glucuronolactone + NAD+ + 2 H2O <=> D-Glucarate + NADH + H+ (R02957, EC 1.2.1.3). Catalysed by aldehyde dehydrogenase (NAD+): FH508_0003850, FH508_0009475.
* 2,5-Dioxopentanoate <=> 2-Oxoglutarate. 2,5-Dioxopentanoate + NAD+ + H2O <=> 2-Oxoglutarate + NADH + H+ (R11768, EC 1.2.1.-). Catalysed by alpha-ketoglutaric semialdehyde dehydrogenase: FH508_0001845.
* O-Succinyl-L-homoserine <=> 2-Oxobutanoate. O-Succinyl-L-homoserine + H2O <=> 2-Oxobutanoate + Succinate + Ammonia (R00999, EC 2.5.1.48). Catalysed by cystathionine gamma-synthase: FH508_0014280.
* O-Succinyl-L-homoserine <=> L-Homocysteine. O-Succinyl-L-homoserine + Hydrogen sulfide <=> L-Homocysteine + Succinate (R01288, EC 2.5.1.48). Catalysed by cystathionine gamma-synthase: FH508_0014280.
* Indole-3-acetaldehyde <=> Indole-3-acetate. Indole-3-acetaldehyde + NAD+ + H2O <=> Indole-3-acetate + NADH + H+ (R02678, EC 1.2.1.3). Catalysed by aldehyde dehydrogenase (NAD+): FH508_0003850, FH508_0009475.
* L-Formylkynurenine <=> Formylanthranilate. L-Formylkynurenine + H2O <=> Formylanthranilate + L-Alanine (R03936, EC 3.7.1.3). Catalysed by kynureninase: kynU.
* Anthranilate <=> L-Kynurenine. L-Kynurenine + H2O <=> Anthranilate + L-Alanine (R00987, EC 3.7.1.3). Catalysed by kynureninase: kynU.
* 3-Hydroxyanthranilate <=> Cinnavalininate. 2 3-Hydroxyanthranilate + 4 Oxygen <=> Cinnavalininate + 2 Superoxide + 2 Hydrogen peroxide + 2 H+ (R02670, EC 1.11.1.6). Catalysed by catalase: FH508_0001040, FH508_0003825, FH508_0020395, FH508_0023610.
* Nicotinate D-ribonucleotide <=> Nicotinate. Nicotinate D-ribonucleotide + Diphosphate + ADP + Orthophosphate <=> Nicotinate + 5-Phospho-alpha-D-ribose 1-diphosphate + ATP + H2O + H+ (R01724, EC 6.3.4.21). Catalysed by nicotinate phosphoribosyltransferase: FH508_0021280.
* Nicotinate D-ribonucleoside <=> Nicotinate. Nicotinate D-ribonucleoside + Orthophosphate <=> Nicotinate + alpha-D-Ribose 1-phosphate + H+ (R02295, EC 2.4.2.1). Catalysed by purine-nucleoside phosphorylase: deoD.
* NAD+ <=> NADP+. ATP + NAD+ <=> ADP + NADP+ (R00104, EC 2.7.1.23). Catalysed by NAD+ kinase: FH508_0003570.
* dGDP <=> dGTP. dGTP + Pyruvate <=> dGDP + Phosphoenolpyruvate (R01858, EC 2.7.1.40). Catalysed by pyruvate kinase: pyk.
* dGDP <=> dGMP. ATP + dGMP <=> ADP + dGDP (R02090, EC 2.7.4.8). Catalysed by guanylate kinase: gmk.
* dCDP <=> dCMP. ATP + dCMP <=> ADP + dCDP (R01665, EC 2.7.4.25). Catalysed by CMP/dCMP kinase: cmk.
* 4-Methyl-2-oxopentanoate <=> L-Leucine. L-Leucine + H2O + NAD+ <=> 4-Methyl-2-oxopentanoate + Ammonia + NADH + H+ (R01088, EC 1.4.1.9). Catalysed by leucine dehydrogenase: FH508_0014725.
* Links Enzyme N6-(lipoyl)lysine + 4-Methyl-2-oxopentanoate and [Dihydrolipoyllysine-residue (2-methylpropanoyl)transferase] S-(3-methylbutanoyl)dihydrolipoyllysine. 4-Methyl-2-oxopentanoate + Enzyme N6-(lipoyl)lysine <=> [Dihydrolipoyllysine-residue (2-methylpropanoyl)transferase] S-(3-methylbutanoyl)dihydrolipoyllysine + CO2 (R01702, EC 1.2.4.4). Catalysed by 2-oxoisovalerate dehydrogenase E1 component subunit alpha: FH508_0014715; 2-oxoisovalerate dehydrogenase E1 component subunit beta: FH508_0014710.
* L-Alanine <=> Pyruvate. L-Alanine + NAD+ + H2O <=> Pyruvate + Ammonia + NADH + H+ (R00396, EC 1.4.1.1). Catalysed by alanine dehydrogenase: ald (FH508_0018050).
* L-Alanine <=> D-Alanine (R00401, EC 5.1.1.1). Catalysed by alanine racemase: alr (FH508_0021690).
* 2,3-Dihydroxytoluene <=> 2-Hydroxy-6-keto-2,4-heptadienoate. 2,3-Dihydroxytoluene + Oxygen <=> 2-Hydroxy-6-keto-2,4-heptadienoate (R04089, EC 1.13.11.2). Catalysed by catechol 2,3-dioxygenase: FH508_0020365, FH508_0021880.
* Formate <=> CO2. Formate + NAD+ <=> H+ + CO2 + NADH (R00519, EC 1.17.1.9). Catalysed by formate dehydrogenase major subunit: fdhF (FH508_0007485).
* Formate <=> Oxalate. Oxalate <=> Formate + CO2 (R00522, EC 4.1.1.2). Catalysed by oxalate decarboxylase: FH508_0011260.
* N(omega)-Hydroxyarginine <=> Nitric oxide. 2 N(omega)-Hydroxyarginine + Reduced flavodoxin + 2 Oxygen <=> 2 L-Citrulline + 2 Nitric oxide + Oxidized flavodoxin + 2 H2O (R11713, EC 1.14.14.47). Catalysed by nitric-oxide synthase, bacterial: FH508_0001190.
* L-Arginine <=> D-Arginine (R00567, EC 5.1.1.10). Catalysed by amino-acid racemase: FH508_0010020.
* D-Arginine <=> 5-Guanidino-2-oxopentanoate. D-Arginine + 2-Oxo acid <=> 5-Guanidino-2-oxopentanoate + D-Amino acid (R02924, EC 2.6.1.21). Catalysed by D-alanine transaminase: dat.
* L-Arginine <=> N(omega)-Hydroxyarginine. 2 L-Arginine + 2 Reduced flavodoxin + 2 Oxygen <=> 2 N(omega)-Hydroxyarginine + 2 Oxidized flavodoxin + 2 H2O (R11712, EC 1.14.14.47). Catalysed by nitric-oxide synthase, bacterial: FH508_0001190.
* L-Citrulline <=> L-Arginine. 2 L-Arginine + 3 Reduced flavodoxin + 4 Oxygen <=> 2 L-Citrulline + 2 Nitric oxide + 3 Oxidized flavodoxin + 4 H2O (R11711, EC 1.14.14.47). Catalysed by nitric-oxide synthase, bacterial: FH508_0001190.
* Indole <=> L-Tryptophan. L-Serine + Indole <=> L-Tryptophan + H2O (R00674, EC 4.2.1.20). Catalysed by tryptophan synthase alpha chain: trpA; tryptophan synthase beta chain: trpB.
* Pyridoxamine phosphate <=> Pyridoxamine. ATP + Pyridoxamine <=> ADP + Pyridoxamine phosphate (R02493, EC 2.7.1.35). Catalysed by pyridoxine kinase: thiD.
* D-Gluconic acid <=> 6-Phospho-D-gluconate. ATP + D-Gluconic acid <=> ADP + 6-Phospho-D-gluconate (R01737, EC 2.7.1.12). Catalysed by gluconokinase: gntK (FH508_0023570).
* O-Phospho-L-serine <=> L-Cysteine. O-Phospho-L-serine + Hydrogen sulfide <=> L-Cysteine + Orthophosphate (R07274, EC 2.5.1.47). Catalysed by cysteine synthase: cysK.
* Androstenedione <=> Androsta-1,4-diene-3,17-dione. Androstenedione + Acceptor <=> Androsta-1,4-diene-3,17-dione + Reduced acceptor (R09884, EC 1.3.99.4). Catalysed by 3-oxosteroid 1-dehydrogenase: FH508_0019420.
* Thymine <=> Thymidine. Thymidine + Orthophosphate <=> Thymine + 2-Deoxy-D-ribose 1-phosphate (R01570, EC 2.4.2.2). Catalysed by pyrimidine-nucleoside phosphorylase: FH508_0006740.
* Thymidine <=> dTMP. ATP + Thymidine <=> ADP + dTMP (R01567, EC 2.7.1.21). Catalysed by thymidine kinase: FH508_0002655.
* dTTP <=> dTMP. dTTP + H2O <=> dTMP + Diphosphate (R11323, EC 3.6.1.-). Catalysed by nucleoside triphosphate pyrophosphatase: FH508_0016835.
* 7,8-Diaminononanoate <=> 8-Amino-7-(carboxyamino)nonanoate. 7,8-Diaminononanoate + CO2 <=> 8-Amino-7-(carboxyamino)nonanoate (R12933, EC 6.3.3.3). Catalysed by dethiobiotin synthetase: bioD.
* 3-Hydroxypimeloyl-CoA <=> 3-Oxopimeloyl-CoA. 3-Hydroxypimeloyl-CoA + NAD+ <=> 3-Oxopimeloyl-CoA + NADH + H+ (R05305, EC 1.1.1.35). Catalysed by 3-hydroxyacyl-CoA dehydrogenase: FH508_0019340.
* 3-Oxopimeloyl-CoA <=> Glutaryl-CoA. 3-Oxopimeloyl-CoA + CoA <=> Glutaryl-CoA + Acetyl-CoA (R05586, EC 2.3.1.16). Catalysed by acetyl-CoA acyltransferase: FH508_0007885, FH508_0019335, FH508_0022100.
* Biotin <=> Biotinyl-5'-AMP. ATP + Biotin <=> Diphosphate + Biotinyl-5'-AMP (R01074, EC 6.3.4.15). Catalysed by BirA family transcriptional regulator, biotin operon repressor / biotin---[acetyl-CoA-carboxylase] ligase: FH508_0008015.
* Biotinyl-5'-AMP <=> Holo-[carboxylase]. Biotinyl-5'-AMP + Apo-[carboxylase] <=> AMP + Holo-[carboxylase] (R05145, EC 6.3.4.15). Catalysed by BirA family transcriptional regulator, biotin operon repressor / biotin---[acetyl-CoA-carboxylase] ligase: FH508_0008015.
* Urea <=> HCO3-. Urea + 2 H2O <=> HCO3- + 2 Ammonia (R13420, EC 3.5.1.5). Catalysed by urease subunit alpha: ureC (FH508_0012560); urease subunit beta: FH508_0012565; urease subunit gamma: ureA (FH508_0012570).
* HCO3- <=> CO2. HCO3- + H+ <=> CO2 + H2O (R10092, EC 4.2.1.1). Catalysed by carbonic anhydrase: FH508_0020755.
* Starch <=> Dextrin. Starch <=> Dextrin + Maltose (R02112, EC 3.2.1.133). Catalysed by cyclomaltodextrinase / maltogenic alpha-amylase / neopullulanase: FH508_0003460.
* Cyclomaltodextrin <=> Maltodextrin. Cyclomaltodextrin + H2O <=> Maltodextrin (R03122, EC 3.2.1.54). Catalysed by cyclomaltodextrinase / maltogenic alpha-amylase / neopullulanase: FH508_0003460.
* Maltodextrin <=> Maltose. Maltodextrin + H2O <=> Maltose (R11262, EC 3.2.1.133). Catalysed by cyclomaltodextrinase / maltogenic alpha-amylase / neopullulanase: FH508_0003460.
* Tetrahydrobiopterin <=> 7,8-Dihydrobiopterin. Tetrahydrobiopterin + NADP+ <=> 7,8-Dihydrobiopterin + NADPH + H+ (R11765, EC 1.5.1.3). Catalysed by dihydrofolate reductase: FH508_0012365.
* N-Acetylneuraminate <=> N-Acetyl-D-mannosamine. N-Acetylneuraminate <=> N-Acetyl-D-mannosamine + Pyruvate (R01811, EC 4.1.3.3). Catalysed by N-acetylneuraminate lyase: FH508_0009310.
* L-2,4-Diaminobutanoate <=> 1,3-Diaminopropane. L-2,4-Diaminobutanoate <=> 1,3-Diaminopropane + CO2 (R07650, EC 4.1.1.86). Catalysed by L-2,4-diaminobutyrate decarboxylase: FH508_0016185.
* Galactosylceramide <=> GM4. Galactosylceramide + N-Acetylneuraminate <=> GM4 + H2O (R04018, EC 3.2.1.18). Catalysed by sialidase-1: FH508_0006150.
* Reduced FMN <=> FMN. Reduced FMN + NADP+ <=> FMN + NADPH + H+ (R05706, EC 1.5.1.38). Catalysed by FMN reductase: FH508_0001995, ssuE, FH508_0014380; FMN reductase (NADPH): chrR (FH508_0001745).
* S-(Hydroxymethyl)glutathione <=> S-Formylglutathione. S-(Hydroxymethyl)glutathione + NAD+ <=> S-Formylglutathione + NADH + H+ (R06983, EC 1.1.1.284). Catalysed by S-(hydroxymethyl)glutathione dehydrogenase / alcohol dehydrogenase: FH508_0011485, FH508_0012745.
* S-Formylglutathione <=> Formate. S-Formylglutathione + H2O <=> Formate + Glutathione (R00527, EC 3.1.2.12). Catalysed by S-formylglutathione hydrolase: fghA (FH508_0011480).
* Molybdoenzyme molybdenum cofactor <=> Guanylyl molybdenum cofactor. Molybdoenzyme molybdenum cofactor + GTP <=> Guanylyl molybdenum cofactor + Diphosphate (R11581, EC 2.7.7.77). Catalysed by molybdenum cofactor guanylyltransferase: FH508_0007510.
* 5-Oxoproline <=> L-Glutamate. ATP + 5-Oxoproline + 2 H2O <=> ADP + Orthophosphate + L-Glutamate (R00251, EC 3.5.2.9). Catalysed by 5-oxoprolinase (ATP-hydrolysing) subunit A: FH508_0008985.
* Propanoate <=> Propanoyl-CoA. ATP + Propanoate + CoA <=> ADP + Orthophosphate + Propanoyl-CoA (R00920, EC 6.2.1.13). Catalysed by acetate---CoA ligase (ADP-forming): FH508_0011745.
* Propanoate <=> Propanoyl-CoA. ATP + Propanoate + CoA <=> AMP + Diphosphate + Propanoyl-CoA (R00925, EC 6.2.1.1). Catalysed by acetyl-CoA synthetase: FH508_0018080, acsA, FH508_0022780.
* D-Tagatose 6-phosphate <=> D-Tagatose 1,6-bisphosphate. D-Tagatose 6-phosphate + ATP <=> D-Tagatose 1,6-bisphosphate + ADP (R03236, EC 2.7.1.11). Catalysed by 6-phosphofructokinase 1: pfkA.
* D-Tagatose 6-phosphate <=> D-Tagatose 1,6-bisphosphate. CTP + D-Tagatose 6-phosphate <=> CDP + D-Tagatose 1,6-bisphosphate (R03237, EC 2.7.1.11). Catalysed by 6-phosphofructokinase 1: pfkA.
* D-Tagatose 6-phosphate <=> D-Tagatose 1,6-bisphosphate. UTP + D-Tagatose 6-phosphate <=> UDP + D-Tagatose 1,6-bisphosphate (R03238, EC 2.7.1.11). Catalysed by 6-phosphofructokinase 1: pfkA.
* D-Tagatose 6-phosphate <=> D-Tagatose 1,6-bisphosphate. ITP + D-Tagatose 6-phosphate <=> IDP + D-Tagatose 1,6-bisphosphate (R03239, EC 2.7.1.11). Catalysed by 6-phosphofructokinase 1: pfkA.
* myo-Inositol 4-phosphate <=> myo-Inositol. myo-Inositol 4-phosphate + H2O <=> myo-Inositol + Orthophosphate (R01186, EC 3.1.3.25). Catalysed by myo-inositol-1(or 4)-monophosphatase: FH508_0004655.
* 4-Aminobutyraldehyde <=> 4-Aminobutanoate. 4-Aminobutyraldehyde + NADP+ + H2O <=> 4-Aminobutanoate + NADPH + H+ (R01986, EC 1.2.1.3). Catalysed by aldehyde dehydrogenase (NAD+): FH508_0003850, FH508_0009475.
* 4-Aminobutyraldehyde <=> 4-Aminobutanoate. 4-Aminobutyraldehyde + NAD+ + H2O <=> 4-Aminobutanoate + NADH + H+ (R02549, EC 1.2.1.3). Catalysed by aldehyde dehydrogenase (NAD+): FH508_0003850, FH508_0009475.
* Putrescine <=> N-Acetylputrescine. Acetyl-CoA + Putrescine <=> CoA + N-Acetylputrescine (R01154, EC 2.3.1.57). Catalysed by diamine N-acetyltransferase: FH508_0006965, FH508_0022620, FH508_0022690.
* Agmatine <=> N1-[(S)-3-amino-3-carboxypropyl]agmatine. N1-[(S)-3-amino-3-carboxypropyl]agmatine + NADP+ + H2O <=> Agmatine + L-Aspartate 4-semialdehyde + NADPH + H+ (R13291, EC 1.5.1.55). Catalysed by carboxyaminopropylagmatine dehydrogenase: FH508_0014640.
* N1-[(S)-3-amino-3-carboxypropyl]agmatine <=> N1-(3-Aminopropyl)agmatine. N1-[(S)-3-amino-3-carboxypropyl]agmatine <=> N1-(3-Aminopropyl)agmatine + CO2 (R13284, EC 4.1.1.127). Catalysed by carboxyaminopropylagmatine decarboxylase: nspC (FH508_0014645).
* 3,4-Dihydroxymandelaldehyde <=> 3,4-Dihydroxyphenylethyleneglycol. 3,4-Dihydroxyphenylethyleneglycol + NAD+ <=> 3,4-Dihydroxymandelaldehyde + NADH + H+ (R04880, EC 1.1.1.1). Catalysed by S-(hydroxymethyl)glutathione dehydrogenase / alcohol dehydrogenase: FH508_0011485, FH508_0012745; alcohol dehydrogenase, propanol-preferring: adhP; alcohol dehydrogenase: FH508_0018150.
* N-Methylhydantoin <=> N-Carbamoylsarcosine. ATP + N-Methylhydantoin + 2 H2O <=> ADP + Orthophosphate + N-Carbamoylsarcosine (R03187, EC 3.5.2.14). Catalysed by N-methylhydantoinase A: FH508_0009380; N-methylhydantoinase B: FH508_0009385.
* L-Glutamate 5-semialdehyde <=> L-Glutamate. L-Glutamate 5-semialdehyde + NAD+ + H2O <=> L-Glutamate + NADH + H+ (R00245, EC 1.2.1.88). Catalysed by 1-pyrroline-5-carboxylate dehydrogenase: pruA.
* 3'-Phosphoadenylyl sulfate <=> Adenylyl sulfate. 3'-Phosphoadenylyl sulfate + H2O <=> Adenylyl sulfate + Orthophosphate (R00508, EC 3.1.3.7). Catalysed by bifunctional oligoribonuclease and PAP phosphatase NrnA: FH508_0018025.
* sn-Glycerol 3-phosphate <=> Glycerone phosphate. sn-Glycerol 3-phosphate + NAD+ <=> Glycerone phosphate + NADH + H+ (R00842, EC 1.1.1.94). Catalysed by glycerol-3-phosphate dehydrogenase (NAD(P)+): FH508_0007830.
